Carbohydrates and related molecules in an organism or community that the file does not name
Subsystem of bin_31_metaspades (gzampieri/coco_paper), a genome-scale metabolic model of an organism or community that the file does not name. It holds 5 reactions and 5 genes.
The model file names no subsystems; reactions are grouped by the subsystem or pathway that their identifiers have in BiGG, VMH, KEGG or MetaCyc, so a group may be only a fragment of its pathway.

reaction | equation | compartment | EC | gene rule | PMID
ARABRr: Arabinose reductase | L-Arabinose + H+ + NADPH <-> NADP+ + L Arabinitol | cytosol | 1.1.1.2, 1.1.1.21 | bin_31_metaspades__64_6 | -
GNKr: Gluconokinase | ATP + D Gluconate -> 6-Phospho-D-gluconate + ADP + H+ | cytosol | 2.7.1.12 | bin_31_metaspades__2_54 | -
LAAF: Alpha N arabinofuranosidase | 3 H2O + Alpha L Arabinan -> 3 L-Arabinose | extracellular space | - | bin_31_metaspades__178_1 or bin_31_metaspades__31_13 | -
MCA: Methyl cis aconitase | 2-Methylcitrate <-> Methylisocitrate | cytosol | - | - | -
PGMT_B: B phosphoglucomutase | Beta D glucose 6 phosphate <-> Beta D Glucose 1 phosphate | cytosol | 5.4.2.6 | bin_31_metaspades__40_9 | -